KBase model GCF_000164695.2: Citric Acid Cycle
Organism: Rothia dentocariosa ATCC 17931
3 reactions and 5 genes.
The model file names no subsystems; reactions are grouped by the subsystem or pathway that their identifiers have in BiGG, VMH, KEGG or MetaCyc, so a group may be only a fragment of its pathway.

reaction | equation | compartment | EC | gene rule | PMID
fumarate reductase | Fumarate + 2-Demethylmenaquinol 8 <=> Succinate + 2-Demethylmenaquinone 8 | cytosol | 1.3.99.1 | sdhA [HMPREF0733_RS06455] or (sdhC [HMPREF0733_RS06445] and HMPREF0733_RS06450) or (sdhA [HMPREF0733_RS06455] and HMPREF0733_RS06460) | -
fumarate reductase | Fumarate + Menaquinol 8 <=> Succinate + Menaquinone 8 | cytosol | 1.3.99.1 | sdhA [HMPREF0733_RS06455] or (sdhC [HMPREF0733_RS06445] and HMPREF0733_RS06450) or (sdhA [HMPREF0733_RS06455] and HMPREF0733_RS06460) | -
Malate dehydrogenase (menaquinone 8 as acceptor) | L-Malate + Menaquinone 8 => Oxaloacetate + Menaquinol 8 | cytosol | 1.1.99.16 | HMPREF0733_RS10595 | -